Cardiolipin Biosynthesis CL(11:0/12:0/20:0/i-21:0) (PW184878)

Organism: Homo sapiens
Category: Metabolic

Description
Cardiolipin (CL) is an important component of the inner mitochondrial membrane where it constitutes about 20% of the total lipid composition. It is essential for the optimal function of numerous enzymes that are involved in mitochondrial energy metabolism (Wikipedia). Cardiolipin biosynthesis occurs mainly in the mitochondria, but there also exists an alternative synthesis route for CDP-diacylglycerol that takes place in the endoplasmic reticulum. This second route may supplement this pathway. All membrane-localized enzymes are coloured dark green in the image. First, dihydroxyacetone phosphate (or glycerone phosphate) from glycolysis is used by the cytosolic enzyme glycerol-3-phosphate dehydrogenase [NAD(+)] to synthesize sn-glycerol 3-phosphate. Second, the mitochondrial outer membrane enzyme glycerol-3-phosphate acyltransferase esterifies an acyl-group to the sn-1 position of sn-glycerol 3-phosphate to form 1-acyl-sn-glycerol 3-phosphate (lysophosphatidic acid or LPA). Third, the enzyme 1-acyl-sn-glycerol-3-phosphate acyltransferase converts LPA into phosphatidic acid (PA or 1,2-diacyl-sn-glycerol 3-phosphate) by esterifying an acyl-group to the sn-2 position of the glycerol backbone. PA is then transferred to the inner mitochondrial membrane to continue cardiolipin synthesis. Fourth, magnesium-dependent phosphatidate cytidylyltransferase catalyzes the conversion of PA into CDP-diacylglycerol. Fifth, CDP-diacylglycerol--glycerol-3-phosphate 3-phosphatidyltransferase synthesizes phosphatidylglycerophosphate (PGP). Sixth, phosphatidylglycerophosphatase and protein-tyrosine phosphatase dephosphorylates PGP to form phosphatidylglycerol (PG). Last, cardiolipin synthase catalyzes the synthesis of cardiolipin by transferring a phosphatidyl group from a second CDP-diacylglycerol to PG. It requires a divalent metal cation cofactor.

References
PMID 16678169, PMID 21173190, PMID 22409430, PMID 16460752